AGORA2 Methyloversatilis universalis Fam50001: Purine catabolism
Organism: Methyloversatilis universalis Fam50001
4 reactions and 5 genes.
Reactions are grouped by the subsystem they have in other AGORA2 strains.

1. 5aizc decarboxylase (5AIZCDC), EC 4.1.1.21
   5-amino-1-(5-phospho-D-ribosyl)imidazole-4-carboxylate + H+ -> 5-amino-1-(5-phospho-D-ribosyl)imidazole + CO2  (cytoplasm)
   Genes: (g.216519.CDS.1327 and g.216519.CDS.1520) or g.216519.CDS.1327 or g.216519.CDS.1520
   MetaNetX MNXR81638

2. adenosine hydrolase (ADNUC), EC 3.2.2.8
   Adenosine + H2O -> Adenine + D-ribose  (cytoplasm)
   Genes: g.216519.CDS.3135
   MetaNetX MNXR68287

3. 5-Nucleotidase (IMP) (NTD11), EC 3.1.3.5, 3.1.3.99
   H2O + IMP -> Inosine + phosphate  (cytoplasm)
   Genes: g.216519.CDS.3754
   Rhea 27721; KEGG R01126; MetaNetX MNXR102030

4. Xanthine phosphoribosyltransferase, reversible (XPPTr), EC 2.4.2.22, 2.4.2.8
   Diphosphate + Xanthosine 5-phosphate <-> 5-Phospho-alpha-D-ribose 1-diphosphate + Xanthine  (cytoplasm)
   Genes: g.216519.CDS.81
   MetaNetX MNXR70076

Genes: g.216519.CDS.1327, g.216519.CDS.1520, g.216519.CDS.3135, g.216519.CDS.3754, g.216519.CDS.81